# De Novo Triacylglycerol Biosynthesis TG(i-20:0/22:0/22:0) (SMP0040167, PW041071)

Organism: Homo sapiens
Category: Metabolic

## Description
A triglyceride (TG, triacylglycerol, TAG, or triacylglyceride) is an ester derived from glycerol and three fatty acids. Triglycerides are the main constituents of body fat in humans and other animals, as well as vegetable fat. They are also present in the blood to enable the bidirectional transference of adipose fat and blood glucose from the liver, and are a major component of human skin oils. (Wikipedia) De novo biosynthesis of triglycerides is also known as the phosphatidic acid pathway, and it is mainly associated with the liver and adipose tissue. All membrane-localized enzymes are coloured dark green in the image. First, dihydroxyacetone phosphate (or glycerone phosphate) from glycolysis is used by the cytosolic enzyme glycerol-3-phosphate dehydrogenase [NAD(+)] to synthesize sn-glycerol 3-phosphate. Second, the mitochondrial outer membrane enzyme glycerol-3-phosphate acyltransferase esterifies an acyl-group to the sn-1 position of sn-glycerol 3-phosphate to form 1-acyl-sn-glycerol 3-phosphate (lysophosphatidic acid or LPA). The next three steps are localized to the endoplasmic reticulum membrane. The enzyme 1-acyl-sn-glycerol-3-phosphate acyltransferase converts LPA into phosphatidic acid (1,2-diacyl-sn-glycerol 3-phosphate) by esterifying an acyl-group to the sn-2 position of the glycerol backbone. Next, magnesium-dependent phosphatidate phosphatase catalyzes the conversion of phosphatidic acid into diacylglycerol. Last, the enzyme diacylglycerol O-acyltransferase synthesizes triacylglycerol from diacylglycerol and a fatty acyl-CoA.

## Proteins
Glycerol-3-phosphate acyltransferase 1, mitochondrial (GPAM, Q9HCL2); Glycerol-3-phosphate dehydrogenase [NAD(+)], cytoplasmic (GPD1, P21695); 1-acyl-sn-glycerol-3-phosphate acyltransferase alpha (AGPAT1, Q99943); Diacylglycerol O-acyltransferase 1 (DGAT1, O75907); Phosphatidate phosphatase LPIN1 (LPIN1, Q14693)

## Metabolites
Coenzyme A; DG(i-20:0/22:0/0:0); Dihydroxyacetone phosphate; Docosanoyl-CoA; Glycerol 3-phosphate; Hydrogen Ion; Isoeicosanoyl-CoA; LPA(i-20:0/0:0); NAD; NADH; PA(i-20:0/22:0); Phosphate; TG(i-20:0/22:0/22:0); Water

## Reactions
1. NADH + Dihydroxyacetone phosphate + Hydrogen Ion => NAD + Glycerol 3-phosphate; catalyst: Glycerol-3-phosphate dehydrogenase [NAD(+)], cytoplasmic (GPD1)
2. Isoeicosanoyl-CoA + Glycerol 3-phosphate => Coenzyme A + LPA(i-20:0/0:0); catalyst: Glycerol-3-phosphate acyltransferase 1, mitochondrial (GPAM)
3. LPA(i-20:0/0:0) + Docosanoyl-CoA => Coenzyme A + PA(i-20:0/22:0); catalyst: 1-acyl-sn-glycerol-3-phosphate acyltransferase alpha (AGPAT1)
4. Water + PA(i-20:0/22:0) => DG(i-20:0/22:0/0:0) + Phosphate; catalyst: Phosphatidate phosphatase LPIN1 (LPIN1)
5. DG(i-20:0/22:0/0:0) + Docosanoyl-CoA => Coenzyme A + TG(i-20:0/22:0/22:0); catalyst: Diacylglycerol O-acyltransferase 1 (DGAT1)

## Linked pathways
Glycolysis via Dihydroxyacetone phosphate

## References
PMID 18238778, PMID 21873652, PMID 16214399, PMID 8944226, PMID 24549054, PMID 7772607, PMID 14702039, PMID 17974005